Butanoate metabolism in Klebsiella oxytoca 10 5243
Subsystem of AGORA2 Klebsiella oxytoca 10 5243, a genome-scale metabolic model of Klebsiella oxytoca 10 5243, version 2.01. It holds 9 reactions and 10 genes.
Reactions are grouped by the subsystem they have in other AGORA2 strains.

1. (S)-3-Hydroxybutanoyl-coa[c] 3-epimerase, EC 5.1.2.3
   (S)-3-hydroxybutanoyl-CoA(4-) ⇌ (R)-3-hydroxybutanoyl-CoA(4-)  (cytoplasm)
   Genes: HMPREF9687_RS04525 or HMPREF9687_RS13615
   MetaNetX MNXR6494

2. Acetyl-CoA:acetoacetyl-CoA transferase, reversible, EC 2.8.3.8
   Acetoacetyl-CoA + Acetate ⇌ Acetoacetate + Acetyl-CoA  (cytoplasm)
   Genes: unknown gene and HMPREF9687_RS10365
   MetaNetX MNXR340

3. acetoin dehydrogenase complex, EC 2.3.1.190
   (R)-Acetoin + Coenzyme A + Nicotinamide adenine dinucleotide ⇌ Acetaldehyde + Acetyl-CoA + proton + Nicotinamide adenine dinucleotide - reduced  (cytoplasm)
   MetaNetX MNXR9077

4. Acetyl-CoA:butyrate-CoA transferase, reversible, EC 2.8.3.8
   Acetate + Butanoyl-CoA ⇌ Acetyl-CoA + Butyrate  (cytoplasm)
   Genes: unknown gene and HMPREF9687_RS10365
   MetaNetX MNXR980

5. acetolactate decarboxylase, EC 4.1.1.5
   (S)-2-Acetolactate + proton → (R)-Acetoin + Carbon dioxide  (cytoplasm)
   Genes: HMPREF9687_RS17450
   MetaNetX MNXR79588

6. R R butanediol dehydrogenase, EC 1.1.1.4
   R R 2 3 Butanediol + Nicotinamide adenine dinucleotide ⇌ (R)-Acetoin + proton + Nicotinamide adenine dinucleotide - reduced  (cytoplasm)
   Genes: HMPREF9687_RS17440
   MetaNetX MNXR79587

7. acyl-CoA dehydrogenase (butanoyl-CoA), EC 1.3.8.1
   crotonoyl-CoA(4-) + proton + Nicotinamide adenine dinucleotide - reduced ⇌ Butanoyl-CoA + Nicotinamide adenine dinucleotide  (cytoplasm)
   Genes: HMPREF9687_RS17295 or HMPREF9687_RS26930
   MetaNetX MNXR410

8. malate decarboxylating oxidoreductase (decarboxylating), EC 1.1.1.83
   D-Malate + Nicotinamide adenine dinucleotide → Carbon dioxide + Nicotinamide adenine dinucleotide - reduced + Pyruvate  (cytoplasm)
   Genes: HMPREF9687_RS22240 and HMPREF9687_RS22240
   MetaNetX MNXR3382

9. succinate-semialdehyde dehydrogenase (NAD), reversible, EC 1.2.1.16, 1.2.1.24
   Water + Nicotinamide adenine dinucleotide + Succinic semialdehyde ⇌ 2 proton + Nicotinamide adenine dinucleotide - reduced + Succinate  (cytoplasm)
   Genes: HMPREF9687_RS02840 or HMPREF9687_RS18630
   MetaNetX MNXR4909